A KEGG organism pathway
Organism: Desulfitobacterium hafniense Y51 (Prokaryotes > Bacteria > Clostridia > Desulfitobacterium) (part 4 of 6)
Projected from a reference pathway through KEGG orthologs, so not all of it need apply to this organism.

Reaction sequence 64 (genes listed for only part of it)
2. ADP-5-ethyl-4-methylthiazole-2-carboxylate <=> 2-(2-Carboxy-4-methylthiazol-5-yl)ethyl phosphate. Reaction R10711. No gene is listed for this step.
3. New starting compound: Aminoimidazole ribotide <=> 4-Amino-2-methyl-5-(phosphooxymethyl)pyrimidine. Aminoimidazole ribotide + S-Adenosyl-L-methionine <=> 4-Amino-2-methyl-5-(phosphooxymethyl)pyrimidine + 5'-Deoxyadenosine + L-Methionine + Formate + CO (R03472, EC 4.1.99.17). Catalysed by phosphomethylpyrimidine synthase: DSY1401.
4. 4-Amino-2-methyl-5-(phosphooxymethyl)pyrimidine <=> 4-Amino-5-hydroxymethyl-2-methylpyrimidine diphosphate. Reaction R04509 (DSY1405), as in step 3 of reaction sequence 25.
5. 4-Amino-5-hydroxymethyl-2-methylpyrimidine diphosphate + 2-(2-Carboxy-4-methylthiazol-5-yl)ethyl phosphate <=> Thiamin monophosphate. 4-Amino-5-hydroxymethyl-2-methylpyrimidine diphosphate + 2-(2-Carboxy-4-methylthiazol-5-yl)ethyl phosphate <=> Thiamin monophosphate + Diphosphate + CO2 (R10712, EC 2.5.1.3). Catalysed by thiamine-phosphate pyrophosphorylase: DSY1403.
6. Thiamin monophosphate <=> Thiamin diphosphate. Reaction R00617. No gene is listed for this step.

Reaction sequence 65 (genes listed for only part of it)
1. D-Glucose 1-phosphate <=> dTDP-glucose. dTTP + D-Glucose 1-phosphate <=> Diphosphate + dTDP-glucose (R02328, EC 2.7.7.24). Catalysed by glucose-1-phosphate thymidylyltransferase: DSY3317.
2. dTDP-glucose <=> dTDP-4-oxo-6-deoxy-D-glucose. dTDP-glucose <=> dTDP-4-oxo-6-deoxy-D-glucose + H2O (R06513, EC 4.2.1.46). Catalysed by dTDP-glucose 4,6-dehydratase: DSY3316, DSY4430.
3. dTDP-4-oxo-6-deoxy-D-glucose <=> dTDP-3-oxo-6-deoxy-D-glucose. Reaction R06424. No gene is listed for this step.
4. dTDP-3-oxo-6-deoxy-D-glucose <=> dTDP-3-amino-3,6-dideoxy-D-glucose. Reaction R06423. No gene is listed for this step.
5. dTDP-3-amino-3,6-dideoxy-D-glucose <=> dTDP-3-acetamido-3,6-dideoxy-alpha-D-glucose. Acetyl-CoA + dTDP-3-amino-3,6-dideoxy-D-glucose <=> CoA + dTDP-3-acetamido-3,6-dideoxy-alpha-D-glucose (R12549, EC 2.3.1.-). Catalysed by dTDP-D-Quip3N acetylase: DSY3314.

Reaction sequence 66
1. Starch <=> D-Glucose 1-phosphate. Starch + Orthophosphate <=> Amylose + D-Glucose 1-phosphate (R02111, EC 2.4.1.1). Catalysed by glycogen phosphorylase: DSY2039; 4-alpha-glucanotransferase: DSY2035.
2. D-Glucose 1-phosphate <=> D-Glucose 6-phosphate (R08639, EC 5.4.2.2). Catalysed by phosphoglucomutase: DSY1669.

Further reactions
- (S)-3-Hydroxyhexadecanoyl-CoA <=> 3-Oxopalmitoyl-CoA. (S)-3-Hydroxyhexadecanoyl-CoA + NAD+ <=> 3-Oxopalmitoyl-CoA + NADH + H+ (R04737, EC 1.1.1.35). Catalysed by 3-hydroxyacyl-CoA dehydrogenase: DSY3369.
- 3-Oxopalmitoyl-CoA <=> Tetradecanoyl-CoA + Acetyl-CoA. Tetradecanoyl-CoA + Acetyl-CoA <=> CoA + 3-Oxopalmitoyl-CoA (R03991, EC 2.3.1.16). Catalysed by acetyl-CoA acyltransferase: DSY3368.
- (S)-3-Hydroxytetradecanoyl-CoA <=> 3-Oxotetradecanoyl-CoA. (S)-3-Hydroxytetradecanoyl-CoA + NAD+ <=> 3-Oxotetradecanoyl-CoA + NADH (R04739, EC 1.1.1.35). Catalysed by 3-hydroxyacyl-CoA dehydrogenase: DSY3369.
- 3-Oxotetradecanoyl-CoA <=> Lauroyl-CoA + Acetyl-CoA. Lauroyl-CoA + Acetyl-CoA <=> CoA + 3-Oxotetradecanoyl-CoA (R03858, EC 2.3.1.16). Catalysed by acetyl-CoA acyltransferase: DSY3368.
- (S)-3-Hydroxydodecanoyl-CoA <=> 3-Oxododecanoyl-CoA. (S)-3-Hydroxydodecanoyl-CoA + NAD+ <=> 3-Oxododecanoyl-CoA + NADH + H+ (R04741, EC 1.1.1.35). Catalysed by 3-hydroxyacyl-CoA dehydrogenase: DSY3369.
- 3-Oxododecanoyl-CoA <=> Decanoyl-CoA + Acetyl-CoA. Decanoyl-CoA + Acetyl-CoA <=> CoA + 3-Oxododecanoyl-CoA (R04742, EC 2.3.1.16). Catalysed by acetyl-CoA acyltransferase: DSY3368.
- (S)-Hydroxydecanoyl-CoA <=> 3-Oxodecanoyl-CoA. (S)-Hydroxydecanoyl-CoA + NAD+ <=> 3-Oxodecanoyl-CoA + NADH + H+ (R04743, EC 1.1.1.35). Catalysed by 3-hydroxyacyl-CoA dehydrogenase: DSY3369.
- 3-Oxodecanoyl-CoA <=> Octanoyl-CoA + Acetyl-CoA. Octanoyl-CoA + Acetyl-CoA <=> CoA + 3-Oxodecanoyl-CoA (R03778, EC 2.3.1.16). Catalysed by acetyl-CoA acyltransferase: DSY3368.
- (S)-3-Hydroxyoctanoyl-CoA <=> 3-Oxooctanoyl-CoA. (S)-3-Hydroxyoctanoyl-CoA + NAD+ <=> 3-Oxooctanoyl-CoA + NADH + H+ (R04745, EC 1.1.1.35). Catalysed by 3-hydroxyacyl-CoA dehydrogenase: DSY3369.
- 3-Oxooctanoyl-CoA <=> Hexanoyl-CoA + Acetyl-CoA. Hexanoyl-CoA + Acetyl-CoA <=> CoA + 3-Oxooctanoyl-CoA (R04747, EC 2.3.1.16). Catalysed by acetyl-CoA acyltransferase: DSY3368.
- Hexanoyl-CoA <=> trans-Hex-2-enoyl-CoA. Hexanoyl-CoA + FAD <=> trans-Hex-2-enoyl-CoA + FADH2 (R04751, EC 1.3.8.1). Catalysed by butyryl-CoA dehydrogenase: DSY1716.
- (S)-Hydroxyhexanoyl-CoA <=> 3-Oxohexanoyl-CoA. (S)-Hydroxyhexanoyl-CoA + NAD+ <=> 3-Oxohexanoyl-CoA + NADH + H+ (R04748, EC 1.1.1.35). Catalysed by 3-hydroxyacyl-CoA dehydrogenase: DSY3369.
- 3-Oxohexanoyl-CoA <=> Butanoyl-CoA + Acetyl-CoA. Acetyl-CoA + Butanoyl-CoA <=> CoA + 3-Oxohexanoyl-CoA (R01177, EC 2.3.1.16, 2.3.1.9). Catalysed by acetyl-CoA C-acetyltransferase: DSY0632, DSY0639, DSY1567, DSY1710, DSY2402, DSY3302; acetyl-CoA acyltransferase: DSY3368.
- Butanoyl-CoA <=> Crotonoyl-CoA. Butanoyl-CoA + FAD <=> FADH2 + Crotonoyl-CoA (R01175, EC 1.3.8.1). Catalysed by butyryl-CoA dehydrogenase: DSY1716.
- (R)-Methylmalonyl-CoA <=> Succinyl-CoA (R00833, EC 5.4.99.2). Catalysed by methylmalonyl-CoA mutase, N-terminal domain: DSY1563; methylmalonyl-CoA mutase, C-terminal domain: DSY1564.
- 4-Hydroxy-2-oxopentanoate <=> Pyruvate + Acetaldehyde. Acetaldehyde + Pyruvate <=> 4-Hydroxy-2-oxopentanoate (R00750, EC 4.1.3.39). Catalysed by 4-hydroxy 2-oxovalerate aldolase: DSY3306.
- Acetaldehyde <=> Acetyl-CoA. Acetaldehyde + CoA + NAD+ <=> Acetyl-CoA + NADH + H+ (R00228, EC 1.2.1.10). Catalysed by acetaldehyde dehydrogenase (acetylating): DSY0406, DSY4993, DSY5007.
- 3-Oxo-OPC8-CoA <=> OPC6-CoA. OPC6-CoA + Acetyl-CoA <=> CoA + 3-Oxo-OPC8-CoA (R07891, EC 2.3.1.16). Catalysed by acetyl-CoA acyltransferase: DSY3368.
- 3-Oxo-OPC6-CoA <=> OPC4-CoA. OPC4-CoA + Acetyl-CoA <=> CoA + 3-Oxo-OPC6-CoA (R07895, EC 2.3.1.16). Catalysed by acetyl-CoA acyltransferase: DSY3368.
- 3-Oxo-OPC4-CoA <=> (+)-7-Isojasmonic acid CoA. (+)-7-Isojasmonic acid CoA + Acetyl-CoA <=> CoA + 3-Oxo-OPC4-CoA (R07899, EC 2.3.1.16). Catalysed by acetyl-CoA acyltransferase: DSY3368.
- Pyruvate <=> Phosphoenolpyruvate. ATP + Pyruvate + Orthophosphate <=> AMP + Phosphoenolpyruvate + Diphosphate (R00206, EC 2.7.9.1). Catalysed by pyruvate, orthophosphate dikinase: pps (DSY3080).
- 2-Oxoglutarate + Acetyl-CoA <=> (R)-2-Hydroxybutane-1,2,4-tricarboxylate. Acetyl-CoA + H2O + 2-Oxoglutarate <=> (R)-2-Hydroxybutane-1,2,4-tricarboxylate + CoA (R00271, EC 2.3.3.14). Catalysed by homocitrate synthase NifV: DSY3883, DSY4262.
- 2-Oxoglutarate <=> L-Glutamate. L-Glutamate + NADP+ + H2O <=> 2-Oxoglutarate + Ammonia + NADPH + H+ (R00248, EC 1.4.1.13, 1.4.1.4). Catalysed by glutamate dehydrogenase (NADP+): DSY4953; glutamate synthase (NADPH) large chain: DSY4385; glutamate synthase (NADPH) small chain: DSY2361, DSY3404, DSY4384.
- L-Glutamate <=> L-threo-3-Methylaspartate. L-threo-3-Methylaspartate <=> L-Glutamate (R00262, EC 5.4.99.1). Catalysed by methylaspartate mutase sigma subunit: DSY3236; methylaspartate mutase epsilon subunit: DSY3234.
- L-threo-3-Methylaspartate <=> Mesaconate. L-threo-3-Methylaspartate <=> Mesaconate + Ammonia (R03696, EC 4.3.1.2). Catalysed by methylaspartate ammonia-lyase: DSY3233.
- D-Erythrose 4-phosphate + Glycerone phosphate <=> Sedoheptulose 1,7-bisphosphate. Sedoheptulose 1,7-bisphosphate <=> Glycerone phosphate + D-Erythrose 4-phosphate (R01829, EC 4.1.2.13). Catalysed by fructose-bisphosphate aldolase, class II: DSY4939.
- 5'-Methylthioadenosine <=> S-Methyl-5-thio-D-ribose 1-phosphate. 5'-Methylthioadenosine + Orthophosphate <=> Adenine + S-Methyl-5-thio-D-ribose 1-phosphate (R01402, EC 2.4.2.28). Catalysed by purine-nucleoside/S-methyl-5'-thioadenosine phosphorylase / adenosine deaminase: DSY2892.
- S-Methyl-5-thio-D-ribose 1-phosphate <=> S-Methyl-5-thio-D-ribulose 1-phosphate (R04420, EC 5.3.1.23). Catalysed by methylthioribose-1-phosphate isomerase: DSY2603.
- 2-Hydroxy-3-keto-5-methylthiopentenyl-1-phosphate <=> 1,2-Dihydroxy-5-(methylthio)pent-1-en-3-one. 2-Hydroxy-3-keto-5-methylthiopentenyl-1-phosphate + H2O <=> 1,2-Dihydroxy-5-(methylthio)pent-1-en-3-one + Orthophosphate (R07394, EC 3.1.3.87). Catalysed by 2-hydroxy-3-keto-5-methylthiopentenyl-1-phosphate phosphatase: DSY1404.
- CTP + D-Ribitol 5-phosphate <=> CDP-ribitol. CTP + D-Ribitol 5-phosphate <=> Diphosphate + CDP-ribitol (R02921, EC 2.7.7.40). Catalysed by D-ribitol-5-phosphate cytidylyltransferase: DSY3011.
- 5-Oxopentanoate <=> Glutarate. 5-Oxopentanoate + NAD+ + H2O <=> Glutarate + NADH + H+ (R02401, EC 1.2.1.20). Catalysed by succinate-semialdehyde dehydrogenase / glutarate-semialdehyde dehydrogenase: DSY1502.
- L-Lysine <=> D-Lysine (R00460, EC 5.1.1.10). Catalysed by amino-acid racemase: DSY4104.
- L-2-Aminoadipate <=> 2-Oxoadipate. L-2-Aminoadipate + 2-Oxoglutarate <=> 2-Oxoadipate + L-Glutamate (R01939, EC 2.6.1.39). Catalysed by 2-aminoadipate transaminase: DSY2117.
- Glycine <=> L-Serine. 5,10-Methylenetetrahydrofolate + Glycine + H2O <=> Tetrahydrofolate + L-Serine (R00945, EC 2.1.2.1). Catalysed by glycine hydroxymethyltransferase: DSY4927.
- Hydroxypyruvate <=> D-Glycerate. D-Glycerate + NAD+ <=> Hydroxypyruvate + NADH + H+ (R01388, EC 1.1.1.26, 1.1.1.29, 1.1.1.81). Catalysed by glyoxylate reductase: DSY1673; glycerate dehydrogenase: DSY0996; glyoxylate/hydroxypyruvate/2-ketogluconate reductase: DSY3442.
- D-Glycerate <=> 2-Phospho-D-glycerate. D-Glycerate + ATP <=> 2-Phospho-D-glycerate + ADP (R08572, EC 2.7.1.165). Catalysed by glycerate 2-kinase: DSY2120.
- alpha-D-Glucose 6-phosphate <=> beta-D-Glucose 6-phosphate (R02739, EC 5.3.1.9). Catalysed by glucose-6-phosphate isomerase: DSY2034.
- 2-Phosphoglycolate <=> Glycolate. 2-Phosphoglycolate + H2O <=> Glycolate + Orthophosphate (R01334, EC 3.1.3.18). Catalysed by phosphoglycolate phosphatase: DSY4241.
- Glycolate + Oxygen <=> Glyoxylate + Hydrogen peroxide (R00475, EC 1.1.3.15). Catalysed by glycolate dehydrogenase FAD-linked subunit: DSY3216, DSY3217, DSY3357; glycolate dehydrogenase iron-sulfur subunit: DSY3218, DSY3356.
- Glyoxylate + L-Glutamate <=> 2-Oxoglutarate + Glycine. Glycine + 2-Oxoglutarate <=> Glyoxylate + L-Glutamate (R00372, EC 2.6.1.-). Catalysed by 2-aminoadipate transaminase: DSY2117.
- Glyoxylate <=> Glycine. L-Alanine + Glyoxylate <=> Pyruvate + Glycine (R00369, EC 2.6.1.-). Catalysed by 2-aminoadipate transaminase: DSY2117.
- Hydroxypyruvate <=> D-Glycerate. D-Glycerate + NADP+ <=> Hydroxypyruvate + NADPH + H+ (R01392, EC 1.1.1.79, 1.1.1.81). Catalysed by glyoxylate/hydroxypyruvate/2-ketogluconate reductase: DSY3442.
- Uridine <=> alpha-D-Ribose 1-phosphate. Uridine + Orthophosphate <=> Uracil + alpha-D-Ribose 1-phosphate (R01876, EC 2.4.2.2). Catalysed by pyrimidine-nucleoside phosphorylase: DSY2309.
- D-Ribulose 1-phosphate <=> Glycerone phosphate. D-Ribulose 1-phosphate <=> Glycerone phosphate + Glycolaldehyde (R12696, EC 4.1.2.17). Catalysed by L-fuculose-phosphate aldolase: DSY2602.
- 2-Methoxy-6-all-trans-polyprenyl-1,4-benzoquinol <=> 5-Methoxy-2-methyl-3-(all-trans-polyprenyl)benzene-1,4-diol. S-Adenosyl-L-methionine + 2-Methoxy-6-all-trans-polyprenyl-1,4-benzoquinol <=> S-Adenosyl-L-homocysteine + 5-Methoxy-2-methyl-3-(all-trans-polyprenyl)benzene-1,4-diol (R09737, EC 2.1.1.201). Catalysed by demethylmenaquinone methyltransferase / 2-methoxy-6-polyprenyl-1,4-benzoquinol methylase: menG.
- UDP-glucose <=> UDP-glucuronate. UDP-glucose + H2O + 2 NAD+ <=> UDP-glucuronate + 2 NADH + 2 H+ (R00286, EC 1.1.1.22). Catalysed by UDPglucose 6-dehydrogenase: DSY2447.
- (3S)-3-Hydroxyadipyl-CoA <=> 3-Oxoadipyl-CoA. (3S)-3-Hydroxyadipyl-CoA + NAD+ <=> 3-Oxoadipyl-CoA + NADH + H+ (R06941, EC 1.1.1.157). Catalysed by 3-hydroxybutyryl-CoA dehydrogenase: DSY1566, DSY1717, DSY2491, DSY4723.
- 3-Oxoadipyl-CoA <=> Succinyl-CoA. Succinyl-CoA + Acetyl-CoA <=> CoA + 3-Oxoadipyl-CoA (R00829, EC 2.3.1.16). Catalysed by acetyl-CoA acyltransferase: DSY3368.
- Oxaloacetate + Propanoyl-CoA <=> 2-Methylcitrate. 2-Methylcitrate + CoA <=> Propanoyl-CoA + Oxaloacetate + H2O (R00931, EC 2.3.3.5). Catalysed by 2-methylcitrate synthase: DSY4425.
- L-Leucine <=> 4-Methyl-2-oxopentanoate. L-Leucine + 2-Oxoglutarate <=> 4-Methyl-2-oxopentanoate + L-Glutamate (R01090, EC 2.6.1.42). Catalysed by branched-chain amino acid aminotransferase: DSY1364.
- Oxaloacetate <=> L-Aspartate. L-Aspartate + 2-Oxoglutarate <=> Oxaloacetate + L-Glutamate (R00355, EC 2.6.1.1). Catalysed by aspartate aminotransferase: DSY1222.
- CO2 <=> Formylmethanofuran. Formylmethanofuran + 2 Oxidized ferredoxin + H2O <=> Methanofuran + 2 Reduced ferredoxin + CO2 + 2 H+ (R03015, EC 1.2.7.12). Catalysed by formylmethanofuran dehydrogenase subunit E: DSY0393.
- Coenzyme M 7-mercaptoheptanoylthreonine-phosphate heterodisulfide <=> Coenzyme B + Coenzyme M. Coenzyme B + Coenzyme M + 2 Reduced ferredoxin + 2 CO2 + 2 H+ <=> Coenzyme M 7-mercaptoheptanoylthreonine-phosphate heterodisulfide + 2 Oxidized ferredoxin + 2 Formate (R11944, EC 1.8.98.6). Catalysed by formate dehydrogenase (coenzyme F420) alpha subunit: DSY1990.
- Anthraniloyl-CoA <=> 2-Methylquinolin-4-ol. Anthraniloyl-CoA + 2 Malonyl-CoA <=> 2-Methylquinolin-4-ol + 3 CO2 + 3 CoA (R12049, EC 2.3.1.-). Catalysed by acyl carrier protein: DSY2659.
- Indoleglycerol phosphate <=> Indole. Indoleglycerol phosphate <=> Indole + D-Glyceraldehyde 3-phosphate (R02340, EC 4.2.1.20). Catalysed by tryptophan synthase alpha chain: DSY3201; tryptophan synthase beta chain: DSY3200; tryptophan synthase beta chain: DSY4462.
- Nitrogen <=> Ammonia. 16 ATP + Nitrogen + 8 Reduced ferredoxin + 8 H+ + 16 H2O <=> 16 Orthophosphate + 16 ADP + 8 Oxidized ferredoxin + 2 Ammonia + Hydrogen (R05185, EC 1.18.6.1). Catalysed by nitrogenase molybdenum-iron protein alpha chain: DSY4009, DSY4270; nitrogenase iron protein NifH: DSY0362, DSY3569, DSY3838, DSY3862, DSY4011, nifH (DSY4271); nitrogenase molybdenum-iron protein beta chain: DSY4010, DSY4269.
- 7-Carboxy-7-carbaguanine <=> 7-Cyano-7-carbaguanine. 2 ATP + Ammonia + 7-Carboxy-7-carbaguanine <=> 2 AMP + 2 Diphosphate + 7-Cyano-7-carbaguanine (R09978, EC 6.3.4.20). Catalysed by 7-cyano-7-deazaguanine synthase: DSY0668, DSY2055.
- L-2-Amino-6-oxoheptanedioate <=> meso-2,6-Diaminoheptanedioate. meso-2,6-Diaminoheptanedioate + NADP+ + H2O <=> L-2-Amino-6-oxoheptanedioate + Ammonia + NADPH + H+ (R02755, EC 1.4.1.16). Catalysed by diaminopimelate dehydrogenase: DSY0242.
- Acetate <=> Acetyl-CoA. ATP + Acetate + CoA <=> AMP + Diphosphate + Acetyl-CoA (R00235, EC 6.2.1.1). Catalysed by acetyl-CoA synthetase: DSY0515.
- Acetyl-CoA <=> 5-Methyl-5,6,7,8-tetrahydromethanopterin. Acetyl-CoA + 5,6,7,8-Tetrahydromethanopterin <=> CoA + 5-Methyl-5,6,7,8-tetrahydromethanopterin + CO (R09096). Catalysed by acetyl-CoA decarbonylase/synthase, CODH/ACS complex subunit delta: DSY1648; acetyl-CoA decarbonylase/synthase, CODH/ACS complex subunit gamma: DSY1651.
- 2-Oxo-3-hydroxy-4-phosphobutanoate <=> O-Phospho-4-hydroxy-L-threonine. O-Phospho-4-hydroxy-L-threonine + 2-Oxoglutarate <=> 2-Oxo-3-hydroxy-4-phosphobutanoate + L-Glutamate (R05085, EC 2.6.1.52). Catalysed by phosphoserine aminotransferase: DSY4684.
- O-Phospho-4-hydroxy-L-threonine <=> 2-Amino-3-oxo-4-phosphonooxybutyrate. O-Phospho-4-hydroxy-L-threonine + NAD+ <=> 2-Amino-3-oxo-4-phosphonooxybutyrate + NADH + H+ (R05681, EC 1.1.1.262). Catalysed by 4-hydroxythreonine-4-phosphate dehydrogenase: DSY3455.
- 2-Amino-3-oxo-4-phosphonooxybutyrate <=> 3-Amino-2-oxopropyl phosphate. 2-Amino-3-oxo-4-phosphonooxybutyrate <=> 3-Amino-2-oxopropyl phosphate + CO2 (R07406, EC 1.1.1.262). Catalysed by 4-hydroxythreonine-4-phosphate dehydrogenase: DSY3455.
- Fumarate <=> Succinate. Fumarate + Coenzyme M + Coenzyme B <=> Succinate + Coenzyme M 7-mercaptoheptanoylthreonine-phosphate heterodisulfide (R10660, EC 1.3.4.1). Catalysed by fumarate reductase (CoM/CoB) subunit B: DSY3532.
- 2-Dehydro-3-deoxy-D-gluconate <=> 2-Dehydro-3-deoxy-6-phospho-D-gluconate. ATP + 2-Dehydro-3-deoxy-D-gluconate <=> ADP + 2-Dehydro-3-deoxy-6-phospho-D-gluconate (R01541, EC 2.7.1.45). Catalysed by 2-dehydro-3-deoxygluconokinase: DSY3305.
- D-Galactonate <=> 2-Dehydro-3-deoxy-D-galactonate. D-Galactonate <=> 2-Dehydro-3-deoxy-D-galactonate + H2O (R03033, EC 4.2.1.6). Catalysed by galactonate dehydratase: DSY1349.
- Thiamin monophosphate <=> Thiamine. Thiamin monophosphate + H2O <=> Thiamine + Orthophosphate (R02135, EC 3.1.3.1, 3.1.3.100). Catalysed by alkaline phosphatase: DSY4404; ribosome biogenesis GTPase / thiamine phosphate phosphatase: DSY1745, DSY2684.
- Thiamine <=> Thiamin diphosphate. ATP + Thiamine <=> AMP + Thiamin diphosphate (R00619, EC 2.7.6.2). Catalysed by thiamine pyrophosphokinase: DSY2682.
- 2-trans,6-trans-Farnesal <=> Farnesoic acid. 2-trans,6-trans-Farnesal + NAD+ + H2O <=> Farnesoic acid + NADH + H+ (R08146, EC 1.2.1.3). Catalysed by aldehyde dehydrogenase (NAD+): DSY1102.
- Dethiobiotin <=> Biotin. Dethiobiotin + Sulfur donor + 2 S-Adenosyl-L-methionine + 2 e- + 2 H+ <=> Biotin + 2 L-Methionine + 2 5'-Deoxyadenosine (R01078, EC 2.8.1.6). Catalysed by biotin synthase: DSY3492, DSY3831.
- (S)-Allantoin <=> Allantoate. (S)-Allantoin + H2O <=> Allantoate (R02425, EC 3.5.2.5). Catalysed by allantoinase: DSY4163, DSY4164.
- Maleic acid <=> Fumarate (R01087, EC 5.2.1.1). Catalysed by maleate isomerase: DSY0374.
- L-Threonine <=> 2-Oxobutanoate. L-Threonine <=> 2-Oxobutanoate + Ammonia (R00996, EC 4.3.1.19). Catalysed by threonine dehydratase: DSY4244, DSY4319.
- Ammonia <=> L-Glutamine. ATP + L-Glutamate + Ammonia <=> ADP + Orthophosphate + L-Glutamine (R00253, EC 6.3.1.2). Catalysed by glutamine synthetase: DSY4039, DSY4328, DSY4406.
- (2R)-3-Sulfolactate <=> 3-Sulfopyruvate. (2R)-3-Sulfolactate + NAD+ <=> 3-Sulfopyruvate + NADH + H+ (R07136, EC 1.1.1.37). Catalysed by malate dehydrogenase: DSY3584.
- L-Arginine <=> L-Ornithine + Urea. L-Arginine + H2O <=> L-Ornithine + Urea (R00551, EC 3.5.3.1). Catalysed by arginase: DSY0747.
- D-Glyceraldehyde <=> D-Glycerate. D-Glyceraldehyde + H2O + Oxidized ferredoxin <=> D-Glycerate + H+ + Reduced ferredoxin (R08571, EC 1.2.7.5). Catalysed by aldehyde:ferredoxin oxidoreductase: DSY0971.
- Propanoyl-CoA <=> Propenoyl-CoA. Electron-transferring flavoprotein + Propanoyl-CoA <=> Reduced electron-transferring flavoprotein + Propenoyl-CoA (R04432, EC 1.3.8.1). Catalysed by butyryl-CoA dehydrogenase: DSY1716.
- O-Phospho-L-homoserine <=> L-Threonine. O-Phospho-L-homoserine + H2O <=> L-Threonine + Orthophosphate (R01466, EC 4.2.3.1). Catalysed by threonine synthase: DSY1894.
- Trimethylamine <=> 2-(Methylthio)ethanesulfonate. Trimethylamine + Coenzyme M <=> 2-(Methylthio)ethanesulfonate + Dimethylamine (R09124, EC 2.1.1.250). Catalysed by trimethylamine---corrinoid protein Co-methyltransferase: DSY3648, DSY4970, DSY4971; trimethylamine corrinoid protein: DSY0249, DSY3155.
- D-Altronate <=> 2-Dehydro-3-deoxy-D-gluconate. D-Altronate <=> 2-Dehydro-3-deoxy-D-gluconate + H2O (R01540, EC 4.2.1.7). Catalysed by altronate dehydratase small subunit: DSY2104; altronate dehydratase large subunit: DSY2105.
- L-Serine <=> Pyruvate. L-Serine <=> Pyruvate + Ammonia (R00220, EC 4.3.1.17, 4.3.1.19). Catalysed by L-serine dehydratase: DSY2675, DSY2676; threonine dehydratase: DSY4244, DSY4319.
- 3-Aminopropanal <=> beta-Alanine. 3-Aminopropanal + NAD+ + H2O <=> beta-Alanine + NADH + H+ (R00904, EC 1.2.1.3). Catalysed by aldehyde dehydrogenase (NAD+): DSY1102.
- UDP-N-acetyl-alpha-D-glucosamine <=> UDP-N-acetyl-2-amino-2-deoxy-D-glucuronate. UDP-N-acetyl-alpha-D-glucosamine + 2 NAD+ + H2O <=> UDP-N-acetyl-2-amino-2-deoxy-D-glucuronate + 2 NADH + 2 H+ (R00421, EC 1.1.1.136). Catalysed by UDP-N-acetyl-D-glucosamine dehydrogenase: DSY3346.
- UDP-N-acetyl-2-amino-2-deoxy-D-glucuronate <=> UDP-2-acetamido-2-deoxy-alpha-D-ribo-hex-3-uluronate. UDP-N-acetyl-2-amino-2-deoxy-D-glucuronate + NAD+ <=> UDP-2-acetamido-2-deoxy-alpha-D-ribo-hex-3-uluronate + NADH + H+ (R10140, EC 1.1.1.335). Catalysed by UDP-N-acetyl-2-amino-2-deoxyglucuronate dehydrogenase: DSY3345.
- N4-Acetylaminobutanal <=> 4-Acetamidobutanoate. N4-Acetylaminobutanal + NAD+ + H2O <=> 4-Acetamidobutanoate + NADH + H+ (R05050, EC 1.2.1.3). Catalysed by aldehyde dehydrogenase (NAD+): DSY1102.
- 1-Acyl-sn-glycerol 3-phosphate <=> Phosphatidate. Phosphatidate + CoA <=> 1-Acyl-sn-glycerol 3-phosphate + Acyl-CoA (R02241, EC 2.3.1.51). Catalysed by 1-acyl-sn-glycerol-3-phosphate acyltransferase: DSY2256.
- 2,5-Dioxopentanoate <=> 2-Oxoglutarate. 2,5-Dioxopentanoate + NADP+ + H2O <=> 2-Oxoglutarate + NADPH + H+ (R00264, EC 1.2.1.3). Catalysed by aldehyde dehydrogenase (NAD+): DSY1102.
- (S)-1-Pyrroline-5-carboxylate <=> L-Proline. L-Proline + NAD+ <=> (S)-1-Pyrroline-5-carboxylate + NADH + H+ (R01248, EC 1.5.1.2). Catalysed by pyrroline-5-carboxylate reductase: DSY1385.
- Succinate semialdehyde <=> Succinate. Succinate semialdehyde + NAD+ + H2O <=> Succinate + NADH + H+ (R00713, EC 1.2.1.16). Catalysed by succinate-semialdehyde dehydrogenase / glutarate-semialdehyde dehydrogenase: DSY1502.
- Succinate semialdehyde <=> Succinate. Succinate semialdehyde + NADP+ + H2O <=> Succinate + NADPH + H+ (R00714, EC 1.2.1.16, 1.2.1.79). Catalysed by succinate-semialdehyde dehydrogenase / glutarate-semialdehyde dehydrogenase: DSY1502.
- alpha-D-Glucose 6-phosphate <=> D-Glucose 1-phosphate. D-Glucose 1-phosphate <=> alpha-D-Glucose 6-phosphate (R00959, EC 5.4.2.2). Catalysed by phosphoglucomutase: DSY1669.
- L-Ornithine <=> D-Ornithine (R00672, EC 5.1.1.10). Catalysed by amino-acid racemase: DSY4104.
- L-Arogenate <=> L-Phenylalanine. L-Arogenate <=> L-Phenylalanine + H2O + CO2 (R00691, EC 4.2.1.51). Catalysed by prephenate dehydratase: DSY1892.
- CO <=> Acetyl-CoA. Acetyl-CoA + Tetrahydrosarcinapterin <=> CoA + 5-Methyl-H4SPT + CO (R10219). Catalysed by acetyl-CoA decarbonylase/synthase, CODH/ACS complex subunit delta: DSY1648; acetyl-CoA decarbonylase/synthase, CODH/ACS complex subunit gamma: DSY1651.
- UDP-N-acetyl-alpha-D-glucosamine <=> UDP-N-acetyl-D-mannosamine (R00420, EC 5.1.3.14). Catalysed by UDP-N-acetylglucosamine 2-epimerase (non-hydrolysing): DSY4924.
- Hexadecanoic acid <=> Palmitoyl-CoA. ATP + Hexadecanoic acid + CoA <=> AMP + Palmitoyl-CoA + Diphosphate (R01280, EC 6.2.1.3). Catalysed by long-chain-fatty-acid---CoA ligase: DSY2317, DSY2479, DSY4714, DSY4725.
- Ubiquinone + NADH + H+ => Ubiquinol + NAD+. Ubiquinone + NADH + H+ + 4 H+ <=> Ubiquinol + NAD+ + 4 H+ (R11945, EC 7.1.1.2). Catalysed by NADH-quinone oxidoreductase subunit B: nuoB (DSY2587); NADH-quinone oxidoreductase subunit C: nuoC (DSY2586); NADH-quinone oxidoreductase subunit D: nuoD (DSY2585); NADH-quinone oxidoreductase subunit E: nuoE (DSY3971); NADH-quinone oxidoreductase subunit F: nuoF (DSY3970); NADH-quinone oxidoreductase subunit H: nuoH (DSY2584); NADH-quinone oxidoreductase subunit I: nuoI (DSY2583); NADH-quinone oxidoreductase subunit J: nuoJ (DSY2582); NADH-quinone oxidoreductase subunit K: nuoK (DSY2581); NADH-quinone oxidoreductase subunit L: nuoL (DSY2580); NADH-quinone oxidoreductase subunit M: nuoM (DSY2579); NADH-quinone oxidoreductase subunit N: nuoN (DSY2578); NAD(P)H-quinone oxidoreductase subunit 3: nuoA (DSY2588).
- D-Ribose 5-phosphate <=> 5-Phospho-alpha-D-ribose 1-diphosphate. ATP + D-Ribose 5-phosphate <=> AMP + 5-Phospho-alpha-D-ribose 1-diphosphate (R01049, EC 2.7.6.1). Catalysed by ribose-phosphate pyrophosphokinase: DSY0153.
- ADP + Orthophosphate <=> ATP + H2O. ATP + H2O <=> ADP + Orthophosphate (R00086, EC 3.6.1.15). Catalysed by nucleoside-triphosphatase: DSY3088.
- Plastoquinol + Oxidized plastocyanin => Plastoquinone + Reduced plastocyanin. Plastoquinol + 2 Oxidized plastocyanin + 2 H+ <=> Plastoquinone + 2 Reduced plastocyanin + 4 H+ (R03817, EC 7.1.1.6). Catalysed by cytochrome b6-f complex iron-sulfur subunit: DSY0257.
- D-Ribose 5-phosphate + D-Glyceraldehyde 3-phosphate + L-Glutamine <=> Pyridoxal phosphate. D-Ribose 5-phosphate + D-Glyceraldehyde 3-phosphate + L-Glutamine <=> Pyridoxal phosphate + L-Glutamate + 3 H2O + Orthophosphate (R10089, EC 4.3.3.6). Catalysed by pyridoxal 5'-phosphate synthase pdxS subunit: DSY4246; pyridoxal 5'-phosphate synthase pdxT subunit: DSY0007, DSY4245.
- 2-Oxoadipate <=> Glutaryl-CoA. 2-Oxoadipate + CoA + NAD+ <=> Glutaryl-CoA + CO2 + NADH + H+ (R01933, EC 1.2.1.-). Catalysed by dihydrolipoyl dehydrogenase: DSY2918, DSY4139, DSY4281.
- Malonyl-[acyl-carrier protein] + Hexadecanoyl-[acp] <=> 3-Oxostearoyl-[acp]. Hexadecanoyl-[acp] + Malonyl-[acyl-carrier protein] <=> 3-Oxostearoyl-[acp] + Acyl-carrier protein + CO2 (R07762, EC 2.3.1.179). Catalysed by 3-oxoacyl-[acyl-carrier-protein] synthase II: DSY2657.
- 3-Oxostearoyl-[acp] <=> (3R)-3-Hydroxyoctadecanoyl-[acyl-carrier protein]. 3-Oxostearoyl-[acp] + NADPH + H+ <=> (3R)-3-Hydroxyoctadecanoyl-[acyl-carrier protein] + NADP+ (R07763, EC 1.1.1.100). Catalysed by 3-oxoacyl-[acyl-carrier protein] reductase: DSY0638, DSY2211, DSY2660, DSY3788.
- (3R)-3-Hydroxyoctadecanoyl-[acyl-carrier protein] <=> (2E)-Octadecenoyl-[acp]. (3R)-3-Hydroxyoctadecanoyl-[acyl-carrier protein] <=> (2E)-Octadecenoyl-[acp] + H2O (R07764, EC 2.3.1.-, 4.2.1.-). Catalysed by 3-hydroxyacyl-[acyl-carrier-protein] dehydratase: DSY4881.
- (2E)-Octadecenoyl-[acp] <=> Octadecanoyl-[acyl-carrier protein]. (2E)-Octadecenoyl-[acp] + NADH + H+ <=> Octadecanoyl-[acyl-carrier protein] + NAD+ (R07765, EC 1.3.1.9). Catalysed by enoyl-[acyl-carrier protein] reductase II: DSY2662.
- Octanoic acid <=> [Lipoyl-carrier protein E2]-N6-octanoyl-L-lysine. ATP + Octanoic acid + Lipoyl-carrier protein E2 <=> [Lipoyl-carrier protein E2]-N6-octanoyl-L-lysine + AMP + Diphosphate (R12429, EC 6.3.1.20). Catalysed by lipoate---protein ligase: DSY1742.
- Retinol <=> Retinal. Retinol + NAD+ <=> Retinal + NADH + H+ (R02124, EC 1.1.1.1). Catalysed by alcohol dehydrogenase: DSY2755; S-(hydroxymethyl)glutathione dehydrogenase / alcohol dehydrogenase: DSY3044.
- CoA <=> Acyl-carrier protein. CoA + Apo-[acyl-carrier protein] <=> Adenosine 3',5'-bisphosphate + Acyl-carrier protein (R01625, EC 2.7.8.7, 2.7.8.-). Catalysed by holo-[acyl-carrier protein] synthase: DSY4024; 4'-phosphopantetheinyl transferase: DSY2824.
- Acetoacetyl-CoA <=> (S)-3-Hydroxybutanoyl-CoA. (S)-3-Hydroxybutanoyl-CoA + NADP+ <=> Acetoacetyl-CoA + NADPH + H+ (R01976, EC 1.1.1.157). Catalysed by 3-hydroxybutyryl-CoA dehydrogenase: DSY1566, DSY1717, DSY2491, DSY4723.
- Propanoyl-CoA <=> Propanoyl phosphate. Propanoyl-CoA + Orthophosphate <=> Propanoyl phosphate + CoA (R00921, EC 2.3.1.8). Catalysed by putative phosphotransacetylase: DSY0405, DSY2876.
- Propanoyl-CoA <=> 2-Methylacetoacetyl-CoA. Propanoyl-CoA + Acetyl-CoA <=> CoA + 2-Methylacetoacetyl-CoA (R00927, EC 2.3.1.16). Catalysed by acetyl-CoA acyltransferase: DSY3368.
- Fumarate <=> L-Aspartate. L-Aspartate <=> Fumarate + Ammonia (R00490, EC 4.3.1.1). Catalysed by aspartate ammonia-lyase: DSY3182.
- L-Glutamate <=> L-Glutamine. L-Glutamine + H2O <=> L-Glutamate + Ammonia (R00256, EC 6.3.5.5). Catalysed by carbamoyl-phosphate synthase large subunit: DSY0398, DSY2042, DSY2859; carbamoyl-phosphate synthase small subunit: DSY2043, DSY2860.
- 2-Oxoglutaramate <=> 2-Oxoglutarate. 2-Oxoglutaramate + H2O <=> 2-Oxoglutarate + Ammonia (R00269, EC 3.5.1.3). Catalysed by omega-amidase: DSY0320.
- L-Glutamate <=> D-Glutamate (R00260, EC 5.1.1.3). Catalysed by glutamate racemase: DSY3237.
- 2-Oxoglutarate <=> L-Glutamate. 2 L-Glutamate + NADP+ <=> L-Glutamine + 2-Oxoglutarate + NADPH + H+ (R00114, EC 1.4.1.13). Catalysed by glutamate synthase (NADPH) large chain: DSY4385; glutamate synthase (NADPH) small chain: DSY2361, DSY3404, DSY4384.
- Glyoxylate <=> Glycolate. Glycolate + NADP+ <=> Glyoxylate + NADPH + H+ (R00465, EC 1.1.1.79). Catalysed by glyoxylate/hydroxypyruvate/2-ketogluconate reductase: DSY3442.
- (4R)-4-Hydroxy-2-oxoglutarate <=> L-erythro-4-Hydroxyglutamate. L-erythro-4-Hydroxyglutamate + 2-Oxoglutarate <=> (4R)-4-Hydroxy-2-oxoglutarate + L-Glutamate (R05052, EC 2.6.1.1). Catalysed by aspartate aminotransferase: DSY1222.
- (4R)-4-Hydroxy-2-oxoglutarate <=> L-erythro-4-Hydroxyglutamate. D-Aspartate + (4R)-4-Hydroxy-2-oxoglutarate <=> Oxaloacetate + L-erythro-4-Hydroxyglutamate (R05053, EC 2.6.1.21). Catalysed by D-alanine transaminase: DSY3261.
- Glyoxylate <=> Glycolate. Glycolate + Acceptor <=> Glyoxylate + Reduced acceptor (R00476, EC 1.1.99.14). Catalysed by glycolate dehydrogenase FAD-linked subunit: DSY3216, DSY3217, DSY3357; glycolate dehydrogenase iron-sulfur subunit: DSY3218, DSY3356.
- Pyridoxine <=> Pyridoxine phosphate. ATP + Pyridoxine <=> ADP + Pyridoxine phosphate (R01909, EC 2.7.1.35). Catalysed by pyridoxine kinase: DSY1521.
- Hydroxypyruvate <=> 2-Hydroxy-3-oxopropanoate (R01394, EC 5.3.1.22). Catalysed by hydroxypyruvate isomerase: DSY4167.
- Glycine <=> L-Threonine. L-Threonine <=> Glycine + Acetaldehyde (R00751, EC 4.1.2.48). Catalysed by threonine aldolase: DSY4242.
- Ammonia <=> Hydroxylamine. Ammonia + NAD+ + H2O <=> Hydroxylamine + NADH + H+ (R00143, EC 1.7.99.1). Catalysed by hydroxylamine reductase: DSY3376.
- Acetate <=> Acetyl adenylate. ATP + Acetate <=> Diphosphate + Acetyl adenylate (R00316, EC 6.2.1.1). Catalysed by acetyl-CoA synthetase: DSY0515.
- Acetyl adenylate <=> Acetyl-CoA. Acetyl adenylate + CoA <=> AMP + Acetyl-CoA (R00236, EC 6.2.1.1). Catalysed by acetyl-CoA synthetase: DSY0515.
- Acetaldehyde <=> Acetate. Acetaldehyde + NAD+ + H2O <=> Acetate + NADH + H+ (R00710, EC 1.2.1.3). Catalysed by aldehyde dehydrogenase (NAD+): DSY1102.
- alpha-D-Ribose 1,2-cyclic phosphate 5-phosphate <=> D-Ribose 1,5-bisphosphate. alpha-D-Ribose 1,2-cyclic phosphate 5-phosphate + H2O <=> D-Ribose 1,5-bisphosphate (R10205, EC 3.1.4.55). Catalysed by phosphoribosyl 1,2-cyclic phosphate phosphodiesterase: DSY3529.
- (S)-Lactate <=> (R)-Lactate (R01450, EC 5.1.2.1). Catalysed by lactate racemase: DSY3250, DSY3881.
- Pyruvate <=> (R)-Lactate. (R)-Lactate + Acceptor <=> Pyruvate + Reduced acceptor (R00297, EC 1.1.99.6). Catalysed by D-lactate dehydrogenase: DSY2064.

This pathway is Metabolic pathways - Desulfitobacterium hafniense Y51.
KEGG pathway dsy01100
